One subsystem of Path2Models BMID000000141271, a genome-scale metabolic model of Mycoplasma bovis (strain ATCC 25523 / PG45): 2 reactions and 2 genes.
The model assigns no subsystems; reactions are grouped by the KEGG pathway of their KEGG reaction, so a group may be only a fragment of its pathway. Arrows are two-way because the pipeline did not curate directions.

1. acetaldehyde:NAD+ oxidoreductase (CoA-acetylating), EC 1.2.1.10
   H(+) + NADH(2-) + acetyl-CoA(4-) <-> CoA + acetaldehyde + NAD(+)  (intracellular)

2. Phenylethylalcohol:NAD+ oxidoreductase, EC 1.1.1.1, 1.1.1.90
   H(+) + NADH(2-) + phenylacetaldehyde <-> 2-phenylethanol + NAD(+)  (intracellular)
   Genes: MetaCyc_GHDH_515_MONOMER or MetaCyc_GHDH_517_MONOMER

Genes: MetaCyc_GHDH_515_MONOMER, MetaCyc_GHDH_517_MONOMER

Subsystem: Phenylalanine metabolism